One subsystem of iNpar (maureencarey/paradigm), a genome-scale metabolic model of an organism or community that the file does not name: 35 reactions and 9 genes.
The model file names no subsystems; reactions are grouped by the subsystem or pathway that their identifiers have in BiGG, VMH, KEGG or MetaCyc, so a group may be only a fragment of its pathway.

1. Erythrose 4-phosphate dehydrogenase, EC 1.2.1.72
   D-Erythrose 4-phosphate + H2O + NAD+ => 4-Phospho-D-erythronate + 2 H+ + NADH  (cytoplasm)
   Rhea 12057, 12058; KEGG R01825; MetaNetX MNXR97842

2. Glutamyl-tRNA synthetase, EC 6.1.1.24, 6.1.1.17
   ATP + L-Glutamate + TRNA (Glu) => AMP + L-Glutamyl-tRNA(Glu) + Diphosphate  (cytoplasm)
   KEGG R05578; MetaNetX MNXR100295

3. Glutathione oxidoreductase, EC 1.8.1.7
   Oxidized glutathione + H+ + NADPH => 2 Reduced glutathione + NADP+  (cytoplasm)
   Genes: NEQG_01957
   Rhea 11743, 11742; KEGG R00115; MetaNetX MNXR100098

4. Formaldehyde glutathione ligase (spontaneous), EC 4.4.1.22
   Formaldehyde + Reduced glutathione => Hydroxymethylglutathione  (cytoplasm)
   Genes: NEQG_00907
   Rhea 22488, 22489; KEGG R06982; MetaNetX MNXR99239

5. Molybdopterin synthase sulfurylase
   ATP + H+ + MoaD Protein with carboxylate => MoaD Protein with bound AMP + Diphosphate  (cytoplasm)
   MetaNetX MNXR101736

6. MoaD sulfuration (nadh, assumed)
   IscS with bound sulfur + MoaD Protein with bound AMP + NADH => AMP + IscS sulfur acceptor protein + MoaD Protein with thiocarboxylate + NAD+  (cytoplasm)
   MetaNetX MNXR101682

7. ISC Cysteine desulfuration
   L-Cysteine + IscS sulfur acceptor protein => L-Alanine + IscS with bound sulfur  (cytoplasm)
   MetaNetX MNXR100790

8. 8-amino-7-oxononanoate synthase, EC 2.3.1.47
   L-Alanine + Pimeloyl-[acyl-carrier protein] => 8-Amino-7-oxononanoate + Acyl carrier protein + CO2  (cytoplasm)
   KEGG R10124; MetaNetX MNXR95855

9. 8-amino-7-oxononanoate synthase, EC 2.3.1.47
   L-Alanine + H+ + Pimeloyl-CoA => 8-Amino-7-oxononanoate + CO2 + CoA  (cytoplasm)
   Rhea 20714, 20713; KEGG R03210; MetaNetX MNXR95854

10. Alanine transaminase
   L-Alanine + Pyridoxal 5'-phosphate => Pyridoxamine 5'-phosphate + Pyruvate  (cytoplasm)
   Rhea 30025, 30024; MetaNetX MNXR95699

11. ISC [2Fe-2S] Synthesis
   FADH2 + 2 Fe2+ + 2 IscS with bound sulfur + IscU scaffold protein => FAD + 6 H+ + 2 IscS sulfur acceptor protein + IscU with bound [2Fe-2S] cluster  (cytoplasm)
   MetaNetX MNXR100767

12. ISC [2Fe-2S] Synthesis II
   FADH2 + 2 Fe2+ + 2 IscS with bound sulfur + IscU with bound [2Fe-2S] cluster => FAD + 6 H+ + 2 IscS sulfur acceptor protein + IscU with two bound [2Fe-2S] clusters  (cytoplasm)
   MetaNetX MNXR100768

13. ISC [4Fe-4S] Reduction
   FADH2 + 2 H+ + IscU with two bound [2Fe-2S] clusters => FAD + IscU with bound [4Fe-4S] cluster  (cytoplasm)
   MetaNetX MNXR100770

14. ISC [4Fe-4S] Transfer
   4 H+ + IscU with bound [4Fe-4S] cluster => [4Fe-4S] iron-sulfur cluster + IscU scaffold protein  (cytoplasm)
   MetaNetX MNXR100771

15. ISC [2Fe-2S] regeneration
   [2Fe-1S] desulfurated iron-sulfur cluster + IscS with bound sulfur + IscU scaffold protein => 4 H+ + IscS sulfur acceptor protein + IscU with bound [2Fe-2S] cluster  (cytoplasm)
   MetaNetX MNXR100766

16. ISC [2Fe-2S] Transfer
   4 H+ + IscU with bound [2Fe-2S] cluster => [2Fe-2S] iron-sulfur cluster + IscU scaffold protein  (cytoplasm)
   MetaNetX MNXR100769

17. Thiazole phosphate synthesis
   ATP + Dehydroglycine + 1-deoxy-D-xylulose 5-phosphate + H+ + IscS with bound sulfur + NADPH => 4-Methyl-5-(2-phosphoethyl)-thiazole + AMP + CO2 + 2 H2O + IscS sulfur acceptor protein + NADP+ + Diphosphate  (cytoplasm)
   MetaNetX MNXR104861

18. NAD kinase, EC 2.7.1.23
   ATP + NAD+ => ADP + H+ + NADP+  (cytoplasm)
   Rhea 18629, 18630; KEGG R00104; MetaNetX MNXR101882

19. Pantothenate synthase, EC 6.3.2.1
   Beta-Alanine + ATP + (R)-Pantoate => AMP + H+ + (R)-Pantothenate + Diphosphate  (cytoplasm)
   Rhea 10915, 10914; KEGG R02473; MetaNetX MNXR102345

20. Thiazole phosphate synthesis
   ATP + L-Cysteine + 1-deoxy-D-xylulose 5-phosphate + L-Tyrosine => 4-Hydroxy-benzyl alcohol + 4-Methyl-5-(2-phosphoethyl)-thiazole + L-Alanine + AMP + CO2 + H2O + H+ + Diphosphate  (cytoplasm)
   MetaNetX MNXR104858

21. Flavin reductase, EC 1.5.1.30, 1.5.1.41
   H+ + NADPH + Riboflavin C17H20N4O6 => NADP+ + Reduced riboflavin  (cytoplasm)
   Rhea 19377, 19380; KEGG R05707; MetaNetX MNXR99601

22. FMN reductase, EC 1.5.1.38, 1.5.1.39, 1.5.1.-
   FMN + H+ + NADPH => Reduced FMN + NADP+  (cytoplasm)
   Rhea 21626, 50758; KEGG R05706; MetaNetX MNXR99597

23. D-alanine transaminase
   D-Alanine + Pyridoxal 5'-phosphate => Pyridoxamine 5'-phosphate + Pyruvate  (cytoplasm)
   Rhea 28562, 28565; KEGG R01147; MetaNetX MNXR95697

24. Dihydrofolate reductase, EC 1.5.1.3
   7,8-Dihydrofolate + H+ + NADPH => NADP+ + 5,6,7,8-Tetrahydrofolate  (cytoplasm)
   Rhea 15009, 15012; KEGG R00939; MetaNetX MNXR97401

25. FAD reductase, EC 1.5.1.30, 1.5.1.45
   FAD + H+ + NADPH => FADH2 + NADP+  (cytoplasm)
   Rhea 30151, 30154; KEGG R09520; MetaNetX MNXR99216

26. Gamma-glutamylcysteine synthetase, EC 6.3.2.2
   ATP + L-Cysteine + L-Glutamate => ADP + Gamma-L-Glutamyl-L-cysteine + H+ + Phosphate  (cytoplasm)
   Rhea 13287, 13285; KEGG R00894; MetaNetX MNXR100074

27. Geranyltranstransferase, EC 2.5.1.10
   Geranyl diphosphate + Isopentenyl diphosphate => Farnesyl diphosphate + Diphosphate  (cytoplasm)
   Rhea 19362, 19364; KEGG R02003; MetaNetX MNXR99634

28. Undecaprenyl diphosphate synthase, EC 2.5.1.31
   Farnesyl diphosphate + 8 Isopentenyl diphosphate => 8 Diphosphate + Undecaprenyl diphosphate  (cytoplasm)
   MetaNetX MNXR105043

29. 2-Octaprenylphenol hydroxylase
   2-Octaprenylphenol + 0.5 O2 => 2-Octaprenyl-6-hydroxyphenol  (cytoplasm)
   MetaNetX MNXR102203

30. Dihydroneopterin triphosphate pyrophosphatase, EC 3.6.1.67
   2-Amino-4-hydroxy-6-(erythro-1,2,3-trihydroxypropyl)dihydropteridine triphosphate + H2O => Dihydroneopterin monophosphate + H+ + Diphosphate  (cytoplasm)
   Rhea 25304, 25305; KEGG R04638; MetaNetX MNXR97680

31. Dihydroneopterin monophosphate dephosphorylase, EC 3.6.1.-
   Dihydroneopterin monophosphate + H2O => Dihydroneopterin + Phosphate  (cytoplasm)
   Rhea 25306, 25309; KEGG R04621; MetaNetX MNXR126238

32. O-succinylbenzoate-CoA ligase, EC 6.2.1.26
   ATP + CoA + O-Succinylbenzoate => AMP + Diphosphate + O-Succinylbenzoyl-CoA  (cytoplasm)
   Rhea 17012, 17011; KEGG R04030; MetaNetX MNXR104612

33. Dephospho-CoA kinase, EC 2.7.1.24
   ATP + Dephospho-CoA => ADP + CoA + H+  (cytoplasm)
   Genes: NEQG_00313
   Rhea 18247, 18248; KEGG R00130; MetaNetX MNXR97762

34. Thiamin pyrophosphatase, EC 3.6.1.-, 3.6.1.15
   H2O + Thiamine diphosphate => H+ + Phosphate + Thiamin monophosphate  (cytoplasm)
   Genes: NEQG_01563 or NEQG_01852 or NEQG_01886 or NEQG_02496 or NEQG_02596
   Rhea 27998, 28000; KEGG R00615; MetaNetX MNXR104756

35. Biotin sulfoxide reductase, EC 1.-.-.-
   D-biotin d-sulfoxide + H+ + NADPH => Biotin + H2O + NADP+  (cytoplasm)
   Genes: NEQG_01769
   Rhea 30535, 30536; KEGG R10127; MetaNetX MNXR96326

Subsystem: Cofactor and Prosthetic Group Biosynthesis